# Biosynthesis of secondary metabolites - Bordetella pertussis 137 (part 1 of 2)
KEGG pathway bpeu01110
Organism: Bordetella pertussis 137 (Prokaryotes > Bacteria > Betaproteobacteria > Bordetella)
Projected from a reference pathway through KEGG orthologs, so not all of it need apply to this organism.
Class: Pathway map

Valine/isoleucine biosynthesis, pyruvate => valine / 2-oxobutanoate => isoleucine (module M00019, complete in this genome):
(1) Pyruvate <=> (S)-2-Acetolactate. (S)-2-Acetolactate + CO2 <=> 2 Pyruvate (R00226, EC 2.2.1.6). Catalysed by acetolactate synthase I/II/III large subunit: Q425_14020, ilvG (Q425_14050), ilvG (Q425_17170), Q425_33580, ilvB (Q425_33690), Q425_38600, Q425_6480, ilvI (Q425_7240), Q425_7950; acetolactate synthase I/III small subunit: ilvH (Q425_7250).
(2) (S)-2-Acetolactate <=> 3-Hydroxy-3-methyl-2-oxobutanoic acid (R05071, EC 1.1.1.86). Catalysed by ketol-acid reductoisomerase: ilvC (Q425_7260).
(3) 3-Hydroxy-3-methyl-2-oxobutanoic acid <=> (R)-2,3-Dihydroxy-3-methylbutanoate. (R)-2,3-Dihydroxy-3-methylbutanoate + NADP+ <=> 3-Hydroxy-3-methyl-2-oxobutanoic acid + NADPH + H+ (R04440, EC 1.1.1.86). Catalysed by ketol-acid reductoisomerase: ilvC.
* Alternative to steps 2-3: (S)-2-Acetolactate => (R)-2,3-Dihydroxy-3-methylbutanoate. (R)-2,3-Dihydroxy-3-methylbutanoate + NADP+ <=> (S)-2-Acetolactate + NADPH + H+ (R04439, EC 1.1.1.86). Catalysed by ketol-acid reductoisomerase: ilvC.
(4) (R)-2,3-Dihydroxy-3-methylbutanoate <=> 3-Methyl-2-oxobutanoic acid. (R)-2,3-Dihydroxy-3-methylbutanoate <=> 3-Methyl-2-oxobutanoic acid + H2O (R04441, EC 4.2.1.9). Catalysed by dihydroxy-acid dehydratase: ilvD (Q425_30230), ilvD (Q425_36370).
(5) 3-Methyl-2-oxobutanoic acid <=> L-Valine. L-Valine + 2-Oxoglutarate <=> 3-Methyl-2-oxobutanoic acid + L-Glutamate (R01214, EC 2.6.1.42). Catalysed by branched-chain amino acid aminotransferase: Q425_5320, ilvE (Q425_6730).
(6) New starting compound: 2-Oxobutanoate <=> (S)-2-Aceto-2-hydroxybutanoate. Pyruvate + 2-Oxobutanoate <=> (S)-2-Aceto-2-hydroxybutanoate + CO2 (R08648, EC 2.2.1.6). Catalysed by acetolactate synthase I/II/III large subunit: Q425_14020, ilvG, Q425_33580, ilvB, Q425_38600, Q425_6480, ilvI, Q425_7950; acetolactate synthase I/III small subunit: ilvH.
(7) (S)-2-Aceto-2-hydroxybutanoate <=> (R)-3-Hydroxy-3-methyl-2-oxopentanoate (R05069, EC 1.1.1.86). Catalysed by ketol-acid reductoisomerase: ilvC.
(8) (R)-3-Hydroxy-3-methyl-2-oxopentanoate <=> (R)-2,3-Dihydroxy-3-methylpentanoate. (R)-2,3-Dihydroxy-3-methylpentanoate + NADP+ <=> (R)-3-Hydroxy-3-methyl-2-oxopentanoate + NADPH + H+ (R05068, EC 1.1.1.86). Catalysed by ketol-acid reductoisomerase: ilvC.
(9) (R)-2,3-Dihydroxy-3-methylpentanoate <=> (S)-3-Methyl-2-oxopentanoic acid. (R)-2,3-Dihydroxy-3-methylpentanoate <=> (S)-3-Methyl-2-oxopentanoic acid + H2O (R05070, EC 4.2.1.9). Catalysed by dihydroxy-acid dehydratase: ilvD.
(10) (S)-3-Methyl-2-oxopentanoic acid <=> L-Isoleucine. L-Isoleucine + 2-Oxoglutarate <=> (S)-3-Methyl-2-oxopentanoic acid + L-Glutamate (R02199, EC 2.6.1.42). Catalysed by branched-chain amino acid aminotransferase: Q425_5320, ilvE.

Histidine biosynthesis, PRPP => histidine (module M00026, complete in this genome):
(1) 5-Phospho-alpha-D-ribose 1-diphosphate <=> 1-(5-Phospho-D-ribosyl)-ATP. 1-(5-Phospho-D-ribosyl)-ATP + Diphosphate <=> ATP + 5-Phospho-alpha-D-ribose 1-diphosphate (R01071, EC 2.4.2.17). Catalysed by ATP phosphoribosyltransferase: hisG (Q425_1270); ATP phosphoribosyltransferase regulatory subunit: hisZ (Q425_28600).
(2) 1-(5-Phospho-D-ribosyl)-ATP <=> Phosphoribosyl-AMP. 1-(5-Phospho-D-ribosyl)-ATP + H2O <=> Phosphoribosyl-AMP + Diphosphate (R04035, EC 3.6.1.31). Catalysed by phosphoribosyl-ATP pyrophosphohydrolase: hisE (Q425_1190).
(3) Phosphoribosyl-AMP <=> 5-(5-Phospho-D-ribosylaminoformimino)-1-(5-phosphoribosyl)-imidazole-4-carboxamide. Phosphoribosyl-AMP + H2O <=> 5-(5-Phospho-D-ribosylaminoformimino)-1-(5-phosphoribosyl)-imidazole-4-carboxamide (R04037, EC 3.5.4.19). Catalysed by phosphoribosyl-AMP cyclohydrolase: hisI (Q425_1200).
(4) 5-(5-Phospho-D-ribosylaminoformimino)-1-(5-phosphoribosyl)-imidazole-4-carboxamide <=> N-(5'-Phospho-D-1'-ribulosylformimino)-5-amino-1-(5''-phospho-D-ribosyl)-4-imidazolecarboxamide (R04640, EC 5.3.1.16). Catalysed by phosphoribosylformimino-5-aminoimidazole carboxamide ribotide isomerase: hisA (Q425_1220).
(5) N-(5'-Phospho-D-1'-ribulosylformimino)-5-amino-1-(5''-phospho-D-ribosyl)-4-imidazolecarboxamide <=> D-erythro-1-(Imidazol-4-yl)glycerol 3-phosphate. N-(5'-Phospho-D-1'-ribulosylformimino)-5-amino-1-(5''-phospho-D-ribosyl)-4-imidazolecarboxamide + L-Glutamine <=> D-erythro-1-(Imidazol-4-yl)glycerol 3-phosphate + 1-(5'-Phosphoribosyl)-5-amino-4-imidazolecarboxamide + L-Glutamate (R04558, EC 4.3.2.10). Catalysed by imidazole glycerol-phosphate synthase subunit HisF: hisF (Q425_1210); imidazole glycerol-phosphate synthase subunit HisH: hisH (Q425_1230).
(6) D-erythro-1-(Imidazol-4-yl)glycerol 3-phosphate <=> 3-(Imidazol-4-yl)-2-oxopropyl phosphate. D-erythro-1-(Imidazol-4-yl)glycerol 3-phosphate <=> 3-(Imidazol-4-yl)-2-oxopropyl phosphate + H2O (R03457, EC 4.2.1.19). Catalysed by imidazoleglycerol-phosphate dehydratase: hisB (Q425_1240).
(7) 3-(Imidazol-4-yl)-2-oxopropyl phosphate <=> L-Histidinol phosphate. L-Histidinol phosphate + 2-Oxoglutarate <=> 3-(Imidazol-4-yl)-2-oxopropyl phosphate + L-Glutamate (R03243, EC 2.6.1.9). Catalysed by histidinol-phosphate aminotransferase: hisC (Q425_1250), his1 (Q425_28550).
(8) L-Histidinol phosphate <=> L-Histidinol. L-Histidinol phosphate + H2O <=> L-Histidinol + Orthophosphate (R03013, EC 3.1.3.15). Catalysed by histidinol-phosphatase: Q425_36860.
(9) L-Histidinol <=> L-Histidinal. L-Histidinol + NAD+ <=> L-Histidinal + NADH + H+ (R03012, EC 1.1.1.23). Catalysed by histidinol dehydrogenase: hisD (Q425_1260).
(10) L-Histidinal <=> L-Histidine. L-Histidinal + H2O + NAD+ <=> L-Histidine + NADH + H+ (R01163, EC 1.1.1.23). Catalysed by histidinol dehydrogenase: hisD.

Ubiquinone biosynthesis, prokaryotes, chorismate (+ polyprenyl-PP) => ubiquinol (module M00117, complete in this genome):
(1) Chorismate <=> 4-Hydroxybenzoate. 4-Hydroxybenzoate + Pyruvate <=> Chorismate (R01302, EC 4.1.3.40). Catalysed by chorismate lyase: Q425_9170.
(2) 4-Hydroxybenzoate + all-trans-Polyprenyl diphosphate <=> 4-Hydroxy-3-polyprenylbenzoate. all-trans-Polyprenyl diphosphate + 4-Hydroxybenzoate <=> 4-Hydroxy-3-polyprenylbenzoate + Diphosphate (R05000, EC 2.5.1.39). Catalysed by 4-hydroxybenzoate polyprenyltransferase: ubiA (Q425_37640).
(3) 4-Hydroxy-3-polyprenylbenzoate <=> 2-Polyprenylphenol. 2-Polyprenylphenol + CO2 <=> 4-Hydroxy-3-polyprenylbenzoate (R04985, EC 4.1.1.98). Catalysed by 4-hydroxy-3-polyprenylbenzoate decarboxylase: ubiD (Q425_9920); flavin prenyltransferase: Q425_4270.
(4) 2-Polyprenylphenol <=> 2-Polyprenyl-6-hydroxyphenol. 2-Polyprenylphenol + NADPH + H+ + Oxygen <=> 2-Polyprenyl-6-hydroxyphenol + NADP+ + H2O (R08768, EC 1.14.13.240). Catalysed by 2-polyprenylphenol 6-hydroxylase: Q425_32470.
(5) 2-Polyprenyl-6-hydroxyphenol <=> 2-Polyprenyl-6-methoxyphenol. 2-Polyprenyl-6-hydroxyphenol + S-Adenosyl-L-methionine <=> 2-Polyprenyl-6-methoxyphenol + S-Adenosyl-L-homocysteine (R08769, EC 2.1.1.222). Catalysed by 2-polyprenyl-6-hydroxyphenyl methylase / 3-demethylubiquinone-9 3-methyltransferase: ubiG (Q425_8780).
(6) 2-Polyprenyl-6-methoxyphenol <=> 2-Methoxy-6-all-trans-polyprenyl-1,4-benzoquinol. 2-Polyprenyl-6-methoxyphenol + Oxygen <=> 2-Methoxy-6-all-trans-polyprenyl-1,4-benzoquinol + H2O (R12658, EC 1.14.13.-). Catalysed by 2-octaprenyl-6-methoxyphenol hydroxylase: Q425_6870.
(7) 2-Methoxy-6-all-trans-polyprenyl-1,4-benzoquinol <=> 5-Methoxy-2-methyl-3-(all-trans-polyprenyl)benzene-1,4-diol. S-Adenosyl-L-methionine + 2-Methoxy-6-all-trans-polyprenyl-1,4-benzoquinol <=> S-Adenosyl-L-homocysteine + 5-Methoxy-2-methyl-3-(all-trans-polyprenyl)benzene-1,4-diol (R09737, EC 2.1.1.201). Catalysed by demethylmenaquinone methyltransferase / 2-methoxy-6-polyprenyl-1,4-benzoquinol methylase: ubiE (Q425_2760).
(8) 5-Methoxy-2-methyl-3-(all-trans-polyprenyl)benzene-1,4-diol <=> 3-Demethylubiquinol. 5-Methoxy-2-methyl-3-(all-trans-polyprenyl)benzene-1,4-diol + Reduced acceptor + Oxygen <=> 3-Demethylubiquinol + Acceptor + H2O (R12067, EC 1.14.99.60). Catalysed by 3-demethoxyubiquinol 3-hydroxylase: Q425_31300.
(9) 3-Demethylubiquinol <=> Ubiquinol. S-Adenosyl-L-methionine + 3-Demethylubiquinol <=> S-Adenosyl-L-homocysteine + Ubiquinol (R12657, EC 2.1.1.64). Catalysed by 2-polyprenyl-6-hydroxyphenyl methylase / 3-demethylubiquinone-9 3-methyltransferase: ubiG.

Heme biosynthesis, plants and bacteria, glutamate => heme (module M00121, complete in this genome):
(1) L-Glutamate <=> L-Glutamyl-tRNA(Glu). tRNA(Glu) + L-Glutamate + ATP <=> L-Glutamyl-tRNA(Glu) + Diphosphate + AMP (R05578, EC 6.1.1.17). Catalysed by glutamyl-tRNA synthetase: gltX (Q425_23790).
(2) L-Glutamyl-tRNA(Glu) <=> (S)-4-Amino-5-oxopentanoate. L-Glutamyl-tRNA(Glu) + NADPH + H+ <=> (S)-4-Amino-5-oxopentanoate + tRNA(Glu) + NADP+ (R04109, EC 1.2.1.70). Catalysed by glutamyl-tRNA reductase: hemA (Q425_4230).
(3) (S)-4-Amino-5-oxopentanoate <=> 5-Aminolevulinate. 5-Aminolevulinate <=> (S)-4-Amino-5-oxopentanoate (R02272, EC 5.4.3.8). Catalysed by glutamate-1-semialdehyde 2,1-aminomutase: hemL (Q425_35220).
(4) 5-Aminolevulinate <=> Porphobilinogen. 2 5-Aminolevulinate <=> Porphobilinogen + 2 H2O (R00036, EC 4.2.1.24). Catalysed by porphobilinogen synthase: hemB (Q425_38010).
(5) Porphobilinogen <=> Hydroxymethylbilane. 4 Porphobilinogen + H2O <=> Hydroxymethylbilane + 4 Ammonia (R00084, EC 2.5.1.61). Catalysed by hydroxymethylbilane synthase: hemC (Q425_20830).
(6) Hydroxymethylbilane <=> Uroporphyrinogen III. Hydroxymethylbilane <=> Uroporphyrinogen III + H2O (R03165, EC 4.2.1.75). Catalysed by uroporphyrinogen-III synthase: Q425_20840.
(7) Uroporphyrinogen III <=> Coproporphyrinogen III. Uroporphyrinogen III <=> Coproporphyrinogen III + 4 CO2 (R03197, EC 4.1.1.37). Catalysed by uroporphyrinogen decarboxylase: hemE (Q425_32680).
(8) Coproporphyrinogen III <=> Protoporphyrinogen IX. Coproporphyrinogen III + Oxygen <=> Protoporphyrinogen IX + 2 CO2 + 2 H2O (R03220, EC 1.3.3.3). Catalysed by coproporphyrinogen III oxidase: hemF (Q425_16010).
(9) Protoporphyrinogen IX => Protoporphyrin. Protoporphyrinogen IX + 3 Acceptor <=> Protoporphyrin + 3 Reduced acceptor (R12605, EC 1.3.99.-). Catalysed by protoporphyrinogen IX oxidase: Q425_22580, Q425_37330.
(10) Protoporphyrin <=> Heme. Protoporphyrin + Fe2+ <=> Heme + 2 H+ (R00310, EC 4.98.1.1). Catalysed by protoporphyrin/coproporphyrin ferrochelatase: hemH (Q425_21210).

Siroheme biosynthesis, glutamyl-tRNA => siroheme (module M00846, complete in this genome):
(1) L-Glutamyl-tRNA(Glu) <=> (S)-4-Amino-5-oxopentanoate. Reaction R04109 (hemA), as in step 2 of module M00121.
(2) (S)-4-Amino-5-oxopentanoate <=> 5-Aminolevulinate. Reaction R02272 (hemL), as in step 3 of module M00121.
(3) 5-Aminolevulinate <=> Porphobilinogen. Reaction R00036 (hemB), as in step 4 of module M00121.
(4) Porphobilinogen <=> Hydroxymethylbilane. Reaction R00084 (hemC), as in step 5 of module M00121.
(5) Hydroxymethylbilane <=> Uroporphyrinogen III. Reaction R03165 (Q425_20840), as in step 6 of module M00121.
(6) Uroporphyrinogen III <=> Precorrin 2. 2 S-Adenosyl-L-methionine + Uroporphyrinogen III <=> 2 S-Adenosyl-L-homocysteine + Precorrin 2 (R03194, EC 2.1.1.107). Catalysed by uroporphyrin-III C-methyltransferase / precorrin-2 dehydrogenase / sirohydrochlorin ferrochelatase: cysG (Q425_9870); uroporphyrin-III C-methyltransferase: Q425_20850.
(7) Precorrin 2 <=> Sirohydrochlorin. Precorrin 2 + NAD+ <=> Sirohydrochlorin + NADH + H+ (R03947, EC 1.3.1.76). Catalysed by uroporphyrin-III C-methyltransferase / precorrin-2 dehydrogenase / sirohydrochlorin ferrochelatase: cysG.
(8) Sirohydrochlorin <=> Siroheme. Siroheme + 2 H+ <=> Fe2+ + Sirohydrochlorin (R02864, EC 4.99.1.4). Catalysed by uroporphyrin-III C-methyltransferase / precorrin-2 dehydrogenase / sirohydrochlorin ferrochelatase: cysG.

Shikimate pathway, phosphoenolpyruvate + erythrose-4P => chorismate (module M00022, complete in this genome):
(1) Phosphoenolpyruvate + D-Erythrose 4-phosphate <=> 2-Dehydro-3-deoxy-D-arabino-heptonate 7-phosphate. Phosphoenolpyruvate + D-Erythrose 4-phosphate + H2O <=> 2-Dehydro-3-deoxy-D-arabino-heptonate 7-phosphate + Orthophosphate (R01826, EC 2.5.1.54). Catalysed by 3-deoxy-7-phosphoheptulonate synthase: aroG (Q425_24500).
(2) 2-Dehydro-3-deoxy-D-arabino-heptonate 7-phosphate <=> 3-Dehydroquinate. 2-Dehydro-3-deoxy-D-arabino-heptonate 7-phosphate <=> 3-Dehydroquinate + Orthophosphate (R03083, EC 4.2.3.4). Catalysed by 3-dehydroquinate synthase: aroB (Q425_37920).
(3) 3-Dehydroquinate <=> 3-Dehydroshikimate. 3-Dehydroquinate <=> 3-Dehydroshikimate + H2O (R03084, EC 4.2.1.10). Catalysed by 3-dehydroquinate dehydratase II: aroQ (Q425_23590).
(4) 3-Dehydroshikimate <=> Shikimate. Shikimate + NADP+ <=> 3-Dehydroshikimate + NADPH + H+ (R02413, EC 1.1.1.25). Catalysed by shikimate dehydrogenase: aroE (Q425_23530).
(5) Shikimate <=> Shikimate 3-phosphate. ATP + Shikimate <=> ADP + Shikimate 3-phosphate (R02412, EC 2.7.1.71). Catalysed by shikimate kinase: aroK (Q425_37930).
(6) Shikimate 3-phosphate <=> 5-O-(1-Carboxyvinyl)-3-phosphoshikimate. Phosphoenolpyruvate + Shikimate 3-phosphate <=> Orthophosphate + 5-O-(1-Carboxyvinyl)-3-phosphoshikimate (R03460, EC 2.5.1.19). Catalysed by 3-phosphoshikimate 1-carboxyvinyltransferase: aroA (Q425_8850).
(7) 5-O-(1-Carboxyvinyl)-3-phosphoshikimate <=> Chorismate. 5-O-(1-Carboxyvinyl)-3-phosphoshikimate <=> Chorismate + Orthophosphate (R01714, EC 4.2.3.5). Catalysed by chorismate synthase: aroC (Q425_13280).

Tryptophan biosynthesis, chorismate => tryptophan (module M00023, complete in this genome):
(1) Chorismate <=> Anthranilate. Chorismate + Ammonia <=> Anthranilate + Pyruvate + H2O (R00985, EC 4.1.3.27). Catalysed by anthranilate synthase component I: trpE (Q425_32420); anthranilate synthase component II: trpG (Q425_32410). Alternatively: Chorismate + L-Glutamine <=> Anthranilate + Pyruvate + L-Glutamate (R00986, EC 4.1.3.27). Catalysed by anthranilate synthase component I: trpE; anthranilate synthase component II: trpG.
(2) Anthranilate <=> N-(5-Phospho-D-ribosyl)anthranilate. N-(5-Phospho-D-ribosyl)anthranilate + Diphosphate <=> Anthranilate + 5-Phospho-alpha-D-ribose 1-diphosphate (R01073, EC 2.4.2.18). Catalysed by anthranilate phosphoribosyltransferase: trpD (Q425_32400).
(3) N-(5-Phospho-D-ribosyl)anthranilate <=> 1-(2-Carboxyphenylamino)-1-deoxy-D-ribulose 5-phosphate (R03509, EC 5.3.1.24). Catalysed by phosphoribosylanthranilate isomerase: trpF (Q425_13560).
(4) 1-(2-Carboxyphenylamino)-1-deoxy-D-ribulose 5-phosphate <=> Indoleglycerol phosphate. 1-(2-Carboxyphenylamino)-1-deoxy-D-ribulose 5-phosphate <=> Indoleglycerol phosphate + CO2 + H2O (R03508, EC 4.1.1.48). Catalysed by indole-3-glycerol phosphate synthase: trpC (Q425_32390).
(5) Indoleglycerol phosphate <=> L-Tryptophan. L-Serine + Indoleglycerol phosphate <=> L-Tryptophan + D-Glyceraldehyde 3-phosphate + H2O (R02722, EC 4.2.1.20). Catalysed by tryptophan synthase alpha chain: trpA (Q425_5130); tryptophan synthase beta chain: trpB (Q425_5140).

Glyoxylate cycle (module M00012, complete in this genome):
(1) Acetyl-CoA + Oxaloacetate <=> Citrate. Citrate + CoA <=> Acetyl-CoA + H2O + Oxaloacetate (R00351, EC 2.3.3.1, 2.3.3.5). Catalysed by citrate synthase: Q425_12180, gltA (Q425_22710); 2-methylcitrate synthase: prpC (Q425_22620).
(2) Citrate <=> cis-Aconitate. Citrate <=> cis-Aconitate + H2O (R01325, EC 4.2.1.3). Catalysed by aconitate hydratase: acnA (Q425_15700); aconitate hydratase 2 / 2-methylisocitrate dehydratase: acnB (Q425_15770).
(3) cis-Aconitate <=> Isocitrate. Isocitrate <=> cis-Aconitate + H2O (R01900, EC 4.2.1.3). Catalysed by aconitate hydratase: acnA; aconitate hydratase 2 / 2-methylisocitrate dehydratase: acnB.
(4) Isocitrate <=> Glyoxylate. Isocitrate <=> Succinate + Glyoxylate (R00479, EC 4.1.3.1). Catalysed by isocitrate/methylisocitrate lyase: aceA (Q425_29650).
(5) Acetyl-CoA + Glyoxylate <=> (S)-Malate. (S)-Malate + CoA <=> Acetyl-CoA + H2O + Glyoxylate (R00472, EC 2.3.3.9). Catalysed by malate synthase: glcB (Q425_37680).
(6) (S)-Malate <=> Oxaloacetate. (S)-Malate + NAD+ <=> Oxaloacetate + NADH + H+ (R00342, EC 1.1.1.37). Catalysed by malate dehydrogenase: mdH (Q425_22640).

Threonine biosynthesis, aspartate => homoserine => threonine (module M00018, complete in this genome):
(1) L-Aspartate <=> 4-Phospho-L-aspartate. ATP + L-Aspartate <=> ADP + 4-Phospho-L-aspartate (R00480, EC 2.7.2.4). Catalysed by aspartate kinase: ask (Q425_14560).
(2) 4-Phospho-L-aspartate <=> L-Aspartate 4-semialdehyde. L-Aspartate 4-semialdehyde + Orthophosphate + NADP+ <=> 4-Phospho-L-aspartate + NADPH + H+ (R02291, EC 1.2.1.11). Catalysed by aspartate-semialdehyde dehydrogenase: asd (Q425_13500).
(3) L-Aspartate 4-semialdehyde <=> L-Homoserine. L-Homoserine + NAD+ <=> L-Aspartate 4-semialdehyde + NADH + H+ (R01773, EC 1.1.1.3). Catalysed by homoserine dehydrogenase: Q425_25940. Alternatively: L-Homoserine + NADP+ <=> L-Aspartate 4-semialdehyde + NADPH + H+ (R01775, EC 1.1.1.3). Catalysed by homoserine dehydrogenase: Q425_25940.
(4) L-Homoserine <=> O-Phospho-L-homoserine. ATP + L-Homoserine <=> ADP + O-Phospho-L-homoserine (R01771, EC 2.7.1.39). Catalysed by homoserine kinase type II: thrB (Q425_10160).
(5) O-Phospho-L-homoserine <=> L-Threonine. O-Phospho-L-homoserine + H2O <=> L-Threonine + Orthophosphate (R01466, EC 4.2.3.1). Catalysed by threonine synthase: thrC (Q425_25950).

Pantothenate biosynthesis, valine/L-aspartate => pantothenate (module M00119, complete in this genome):
(1) L-Valine <=> 3-Methyl-2-oxobutanoic acid. Reaction R01214 (Q425_5320, ilvE), as in step 5 of module M00019.
(2) 3-Methyl-2-oxobutanoic acid <=> 2-Dehydropantoate. 5,10-Methylenetetrahydrofolate + 3-Methyl-2-oxobutanoic acid + H2O <=> Tetrahydrofolate + 2-Dehydropantoate (R01226, EC 2.1.2.11). Catalysed by 3-methyl-2-oxobutanoate hydroxymethyltransferase: panB (Q425_25280).
(3) 2-Dehydropantoate <=> (R)-Pantoate. (R)-Pantoate + NADP+ <=> 2-Dehydropantoate + NADPH + H+ (R02472, EC 1.1.1.169). Catalysed by 2-dehydropantoate 2-reductase: Q425_12260.
(4) New starting compound: L-Aspartate <=> beta-Alanine. L-Aspartate <=> beta-Alanine + CO2 (R00489, EC 4.1.1.11). Catalysed by aspartate 1-decarboxylase: panD (Q425_28140).
(5) (R)-Pantoate + beta-Alanine <=> Pantothenate. ATP + (R)-Pantoate + beta-Alanine <=> AMP + Diphosphate + Pantothenate (R02473, EC 6.3.2.1). Catalysed by pantoate--beta-alanine ligase: panC (Q425_37380).

Leucine biosynthesis, 2-oxoisovalerate => 2-oxoisocaproate (module M00432, complete in this genome):
(1) 3-Methyl-2-oxobutanoic acid + Acetyl-CoA <=> alpha-Isopropylmalate. alpha-Isopropylmalate + CoA <=> Acetyl-CoA + 3-Methyl-2-oxobutanoic acid + H2O (R01213, EC 2.3.3.13). Catalysed by 2-isopropylmalate synthase: leuA (Q425_2470), Q425_36390.
(2) alpha-Isopropylmalate <=> (2R,3S)-3-Isopropylmalate. alpha-Isopropylmalate <=> 2-Isopropylmaleate + H2O (R03968, EC 4.2.1.33). Catalysed by 3-isopropylmalate/(R)-2-methylmalate dehydratase large subunit: leuC (Q425_13470); 3-isopropylmalate/(R)-2-methylmalate dehydratase small subunit: leuD (Q425_12220), leuD (Q425_13480). Then: (2R,3S)-3-Isopropylmalate <=> 2-Isopropylmaleate + H2O (R04001, EC 4.2.1.33). Catalysed by 3-isopropylmalate/(R)-2-methylmalate dehydratase large subunit: leuC; 3-isopropylmalate/(R)-2-methylmalate dehydratase small subunit: leuD.
(3) (2R,3S)-3-Isopropylmalate => 4-Methyl-2-oxopentanoate. (2R,3S)-3-Isopropylmalate + NAD+ <=> (2S)-2-Isopropyl-3-oxosuccinate + NADH + H+ (R04426, EC 1.1.1.85). Catalysed by 3-isopropylmalate dehydrogenase: leuB (Q425_13490). Then: 4-Methyl-2-oxopentanoate + CO2 <=> (2S)-2-Isopropyl-3-oxosuccinate (R01652). Non-enzymatic.

Phenylalanine biosynthesis, chorismate => phenylpyruvate => phenylalanine (module M00024, complete in this genome):
(1) Chorismate <=> Prephenate (R01715, EC 5.4.99.5). Catalysed by chorismate mutase / prephenate dehydratase: pheA (Q425_8830).
(2) Prephenate <=> Phenylpyruvate. Prephenate <=> Phenylpyruvate + H2O + CO2 (R01373, EC 4.2.1.51). Catalysed by chorismate mutase / prephenate dehydratase: pheA.
(3) Phenylpyruvate <=> L-Phenylalanine. L-Phenylalanine + 2-Oxoglutarate <=> Phenylpyruvate + L-Glutamate (R00694, EC 2.6.1.1, 2.6.1.57, 2.6.1.9). Catalysed by aspartate aminotransferase: aspC (Q425_11150); histidinol-phosphate aminotransferase: hisC, his1; aromatic-amino-acid transaminase: tyrB (Q425_19730), tyrB (Q425_25200).

Alcaligin biosynthesis, putrescine => alcaligin (module M01056, complete in this genome):
(1) Putrescine => N-Hydroxyputrescine. Reaction R13286. No gene is listed for this step.
(2) N-Hydroxyputrescine => N1-Hydroxy-N1-succinylputrescine. N-Hydroxyputrescine + Succinyl-CoA <=> N1-Hydroxy-N1-succinylputrescine + CoA (R13588). Catalysed by hydroxyputrescine acyltransferase: alcB (Q425_21670).
(3) N1-Hydroxy-N1-succinylputrescine => 4-[[(3S)-4-Amino-3-hydroxybutyl]-hydroxyamino]-4-oxobutanoic acid. N1-Hydroxy-N1-succinylputrescine + Oxygen + NADH <=> 4-[[(3S)-4-Amino-3-hydroxybutyl]-hydroxyamino]-4-oxobutanoic acid + H2O + NAD+ (R13589, EC 1.14.13.-). Catalysed by hydroxy-succinyl-putrescine oxygenase: alcE (Q425_21640). Alternatively: N1-Hydroxy-N1-succinylputrescine + Oxygen + NADPH <=> 4-[[(3S)-4-Amino-3-hydroxybutyl]-hydroxyamino]-4-oxobutanoic acid + H2O + NADP+ (R13590, EC 1.14.13.-). Catalysed by hydroxy-succinyl-putrescine oxygenase: alcE.
(4) 4-[[(3S)-4-Amino-3-hydroxybutyl]-hydroxyamino]-4-oxobutanoic acid => Pre-alcaligin. 2 4-[[(3S)-4-Amino-3-hydroxybutyl]-hydroxyamino]-4-oxobutanoic acid + ATP <=> Pre-alcaligin + Diphosphate + AMP (R13591). Catalysed by alcaligin synthetase: alcC (Q425_21660).
(5) Pre-alcaligin => Alcaligin. Pre-alcaligin + ATP <=> Alcaligin + Diphosphate + AMP (R13592, EC 6.3.2.-). Catalysed by alcaligin synthetase: alcC.

Riboflavin biosynthesis, plants and bacteria, GTP => riboflavin/FMN/FAD (module M00125, partly present):
(1) GTP <=> 2,5-Diamino-6-(5-phospho-D-ribosylamino)pyrimidin-4(3H)-one. GTP + 4 H2O <=> Formate + 2,5-Diamino-6-(5-phospho-D-ribosylamino)pyrimidin-4(3H)-one + 2 Orthophosphate (R00425, EC 3.5.4.25). Catalysed by 3,4-dihydroxy 2-butanone 4-phosphate synthase / GTP cyclohydrolase II: ribB (Q425_6180).
(2) 2,5-Diamino-6-(5-phospho-D-ribosylamino)pyrimidin-4(3H)-one <=> 5-Amino-6-(5'-phosphoribosylamino)uracil. 2,5-Diamino-6-(5-phospho-D-ribosylamino)pyrimidin-4(3H)-one + H2O <=> 5-Amino-6-(5'-phosphoribosylamino)uracil + Ammonia (R03459, EC 3.5.4.26). Catalysed by diaminohydroxyphosphoribosylaminopyrimidine deaminase / 5-amino-6-(5-phosphoribosylamino)uracil reductase: Q425_24090.
(3) 5-Amino-6-(5'-phosphoribosylamino)uracil <=> 5-Amino-6-(5'-phospho-D-ribitylamino)uracil. 5-Amino-6-(5'-phospho-D-ribitylamino)uracil + NADP+ <=> 5-Amino-6-(5'-phosphoribosylamino)uracil + NADPH + H+ (R03458, EC 1.1.1.193). Catalysed by diaminohydroxyphosphoribosylaminopyrimidine deaminase / 5-amino-6-(5-phosphoribosylamino)uracil reductase: Q425_24090.
(4) 5-Amino-6-(5'-phospho-D-ribitylamino)uracil <=> 5-Amino-6-(1-D-ribitylamino)uracil. Reaction R07280. No gene is listed for this step.
(5) New starting compound: D-Ribulose 5-phosphate <=> L-3,4-Dihydroxybutan-2-one 4-phosphate. D-Ribulose 5-phosphate <=> L-3,4-Dihydroxybutan-2-one 4-phosphate + Formate (R07281, EC 4.1.99.12). Catalysed by 3,4-dihydroxy 2-butanone 4-phosphate synthase: ribB (Q425_38560); 3,4-dihydroxy 2-butanone 4-phosphate synthase / GTP cyclohydrolase II: ribB.
(6) 5-Amino-6-(1-D-ribitylamino)uracil + L-3,4-Dihydroxybutan-2-one 4-phosphate <=> 6,7-Dimethyl-8-(D-ribityl)lumazine. 5-Amino-6-(1-D-ribitylamino)uracil + L-3,4-Dihydroxybutan-2-one 4-phosphate <=> 6,7-Dimethyl-8-(D-ribityl)lumazine + 2 H2O + Orthophosphate (R04457, EC 2.5.1.78). Catalysed by 6,7-dimethyl-8-ribityllumazine synthase: ribH (Q425_6170).
(7) 6,7-Dimethyl-8-(D-ribityl)lumazine <=> Riboflavin. 2 6,7-Dimethyl-8-(D-ribityl)lumazine <=> Riboflavin + 5-Amino-6-(1-D-ribitylamino)uracil (R00066, EC 2.5.1.9). Catalysed by riboflavin synthase: ribE (Q425_25040).
(8) Riboflavin <=> FMN. ATP + Riboflavin <=> ADP + FMN (R00549, EC 2.7.1.26). Catalysed by riboflavin kinase / FMN adenylyltransferase: ribF (Q425_19310).
(9) FMN <=> FAD. ATP + FMN <=> Diphosphate + FAD (R00161, EC 2.7.7.2). Catalysed by riboflavin kinase / FMN adenylyltransferase: ribF.

C5 isoprenoid biosynthesis, non-mevalonate pathway (module M00096, partly present):
(1) D-Glyceraldehyde 3-phosphate + Pyruvate <=> 1-Deoxy-D-xylulose 5-phosphate. Pyruvate + D-Glyceraldehyde 3-phosphate <=> 1-Deoxy-D-xylulose 5-phosphate + CO2 (R05636, EC 2.2.1.7). Catalysed by 1-deoxy-D-xylulose-5-phosphate synthase: dxs (Q425_25800).
(2) 1-Deoxy-D-xylulose 5-phosphate <=> 2-C-Methyl-D-erythritol 4-phosphate. 2-C-Methyl-D-erythritol 4-phosphate + NADP+ <=> 1-Deoxy-D-xylulose 5-phosphate + NADPH + H+ (R05688, EC 1.1.1.267). Catalysed by 1-deoxy-D-xylulose-5-phosphate reductoisomerase: dxr (Q425_12910).
(3) 2-C-Methyl-D-erythritol 4-phosphate <=> 4-(Cytidine 5'-diphospho)-2-C-methyl-D-erythritol. 2-C-Methyl-D-erythritol 4-phosphate + CTP <=> 4-(Cytidine 5'-diphospho)-2-C-methyl-D-erythritol + Diphosphate (R05633, EC 2.7.7.60). Catalysed by 2-C-methyl-D-erythritol 4-phosphate cytidylyltransferase: ispD (Q425_8000).
(4) 4-(Cytidine 5'-diphospho)-2-C-methyl-D-erythritol <=> 2-Phospho-4-(cytidine 5'-diphospho)-2-C-methyl-D-erythritol. 4-(Cytidine 5'-diphospho)-2-C-methyl-D-erythritol + ATP <=> 2-Phospho-4-(cytidine 5'-diphospho)-2-C-methyl-D-erythritol + ADP (R05634, EC 2.7.1.148). Catalysed by 4-diphosphocytidyl-2-C-methyl-D-erythritol kinase: ipk (Q425_31040).
(5) 2-Phospho-4-(cytidine 5'-diphospho)-2-C-methyl-D-erythritol <=> 2-C-Methyl-D-erythritol 2,4-cyclodiphosphate. 2-Phospho-4-(cytidine 5'-diphospho)-2-C-methyl-D-erythritol <=> 2-C-Methyl-D-erythritol 2,4-cyclodiphosphate + CMP (R05637, EC 4.6.1.12). Catalysed by 2-C-methyl-D-erythritol 2,4-cyclodiphosphate synthase: ispF (Q425_8010).
(6) 2-C-Methyl-D-erythritol 2,4-cyclodiphosphate <=> 1-Hydroxy-2-methyl-2-butenyl 4-diphosphate. 2-C-Methyl-D-erythritol 2,4-cyclodiphosphate + 2 Reduced ferredoxin <=> 1-Hydroxy-2-methyl-2-butenyl 4-diphosphate + H2O + 2 Oxidized ferredoxin (R08689, EC 1.17.7.1). Catalysed by (E)-4-hydroxy-3-methylbut-2-enyl-diphosphate synthase: ispG (Q425_28500). Alternatively: 1-Hydroxy-2-methyl-2-butenyl 4-diphosphate + H2O + Oxidized flavodoxin <=> 2-C-Methyl-D-erythritol 2,4-cyclodiphosphate + Reduced flavodoxin (R10859, EC 1.17.7.3). Catalysed by (E)-4-hydroxy-3-methylbut-2-enyl-diphosphate synthase: ispG.
(7) 1-Hydroxy-2-methyl-2-butenyl 4-diphosphate <=> Isopentenyl diphosphate. 1-Hydroxy-2-methyl-2-butenyl 4-diphosphate + 2 Reduced ferredoxin + 2 H+ <=> Isopentenyl diphosphate + 2 Oxidized ferredoxin + H2O (R05884, EC 1.17.7.4). Catalysed by 4-hydroxy-3-methylbut-2-en-1-yl diphosphate reductase: ispH (Q425_27070).
(8) Isopentenyl diphosphate <=> Dimethylallyl diphosphate. Reaction R01123. No gene is listed for this step.

Lysine biosynthesis, DAP aminotransferase pathway, aspartate => lysine (module M00527, partly present):
(1) L-Aspartate <=> 4-Phospho-L-aspartate. Reaction R00480 (ask), as in step 1 of module M00018.
(2) 4-Phospho-L-aspartate <=> L-Aspartate 4-semialdehyde. Reaction R02291 (asd), as in step 2 of module M00018.
(3) L-Aspartate 4-semialdehyde <=> (2S,4S)-4-Hydroxy-2,3,4,5-tetrahydrodipicolinate. L-Aspartate 4-semialdehyde + Pyruvate <=> (2S,4S)-4-Hydroxy-2,3,4,5-tetrahydrodipicolinate + H2O (R10147, EC 4.3.3.7). Catalysed by 4-hydroxy-tetrahydrodipicolinate synthase: Q425_11790, dapA (Q425_14280), Q425_37610, Q425_3890.
(4) (2S,4S)-4-Hydroxy-2,3,4,5-tetrahydrodipicolinate <=> 2,3,4,5-Tetrahydrodipicolinate. 2,3,4,5-Tetrahydrodipicolinate + NAD+ + H2O <=> (2S,4S)-4-Hydroxy-2,3,4,5-tetrahydrodipicolinate + NADH + H+ (R04198, EC 1.17.1.8). Catalysed by 4-hydroxy-tetrahydrodipicolinate reductase: dapB (Q425_21150). Alternatively: 2,3,4,5-Tetrahydrodipicolinate + NADP+ + H2O <=> (2S,4S)-4-Hydroxy-2,3,4,5-tetrahydrodipicolinate + NADPH + H+ (R04199, EC 1.17.1.8). Catalysed by 4-hydroxy-tetrahydrodipicolinate reductase: dapB.
(5) 2,3,4,5-Tetrahydrodipicolinate <=> LL-2,6-Diaminoheptanedioate. Reaction R07613. No gene is listed for this step.
(6) LL-2,6-Diaminoheptanedioate <=> meso-2,6-Diaminoheptanedioate (R02735, EC 5.1.1.7). Catalysed by diaminopimelate epimerase: dapF (Q425_30550).
(7) meso-2,6-Diaminoheptanedioate <=> L-Lysine. meso-2,6-Diaminoheptanedioate <=> L-Lysine + CO2 (R00451, EC 4.1.1.20). Catalysed by diaminopimelate decarboxylase: lysA (Q425_37960).

Trehalose biosynthesis, D-glucose-1P => trehalose (module M00565, partly present):
(1) D-Glucose 1-phosphate <=> ADP-glucose. Reaction R00948. No gene is listed for this step.
(2) ADP-glucose <=> Amylose. Reaction R02421. No gene is listed for this step.
(3) Amylose <=> Starch (R02110, EC 2.4.1.18). Catalysed by 1,4-alpha-glucan branching enzyme: glgB (Q425_27980).
(4) Starch <=> Maltodextrin. Starch + n H2O <=> (n+1) Maltodextrin (R11261, EC 3.2.1.68). Catalysed by isoamylase: glgX (Q425_27970).
(5) Maltodextrin <=> 1-alpha-D-[(1->4)-alpha-D-Glucosyl](n-1)-alpha-D-glucopyranoside (R01824, EC 5.4.99.15). Catalysed by (1->4)-alpha-D-glucan 1-alpha-D-glucosylmutase: Q425_27940.
(6) 1-alpha-D-[(1->4)-alpha-D-Glucosyl](n-1)-alpha-D-glucopyranoside <=> alpha,alpha-Trehalose. 1-alpha-D-[(1->4)-alpha-D-Glucosyl](n-1)-alpha-D-glucopyranoside + H2O <=> alpha,alpha-Trehalose + Maltodextrin (R11256, EC 3.2.1.141). Catalysed by maltooligosyltrehalose trehalohydrolase: Q425_27960.

Ornithine-ammonia cycle (module M00978, partly present):
(1) Ammonia <=> L-Glutamine. Reaction R00253. No gene is listed for this step.
(2) L-Glutamine <=> Carbamoyl phosphate. 2 ATP + L-Glutamine + HCO3- + H2O <=> 2 ADP + Orthophosphate + L-Glutamate + Carbamoyl phosphate (R00575, EC 6.3.5.5). Catalysed by carbamoyl-phosphate synthase large subunit: carB (Q425_13200); carbamoyl-phosphate synthase small subunit: carA (Q425_13190).
(3) Carbamoyl phosphate <=> L-Citrulline. Carbamoyl phosphate + L-Ornithine <=> Orthophosphate + L-Citrulline (R01398, EC 2.1.3.3). Catalysed by ornithine carbamoyltransferase: argF (Q425_5650).
(4) L-Citrulline <=> N-(L-Arginino)succinate. ATP + L-Citrulline + L-Aspartate <=> AMP + Diphosphate + N-(L-Arginino)succinate (R01954, EC 6.3.4.5). Catalysed by argininosuccinate synthase: argG (Q425_5660).
(5) N-(L-Arginino)succinate <=> L-Arginine. N-(L-Arginino)succinate <=> Fumarate + L-Arginine (R01086, EC 4.3.2.1). Catalysed by argininosuccinate lyase: argH (Q425_11310).
(6) L-Arginine <=> CO2 + Ammonia. Reaction R13308. No gene is listed for this step.

dTDP-L-Rha biosynthesis, Glc-1P => dTDP-L-Rha (module M00793, partly present):
(1) D-Glucose 1-phosphate <=> dTDP-glucose. Reaction R02328. No gene is listed for this step.
(2) dTDP-glucose <=> dTDP-4-oxo-6-deoxy-D-glucose. dTDP-glucose <=> dTDP-4-oxo-6-deoxy-D-glucose + H2O (R06513, EC 4.2.1.46). Catalysed by dTDP-glucose 4,6-dehydratase: rfbB (Q425_2250).
(3) dTDP-4-oxo-6-deoxy-D-glucose <=> dTDP-4-dehydro-beta-L-rhamnose (R06514, EC 5.1.3.13). Catalysed by dTDP-4-dehydrorhamnose 3,5-epimerase: rfbC (Q425_2230).
(4) dTDP-4-dehydro-beta-L-rhamnose <=> dTDP-L-rhamnose. dTDP-L-rhamnose + NADP+ <=> dTDP-4-dehydro-beta-L-rhamnose + NADPH + H+ (R02777, EC 1.1.1.133). Catalysed by dTDP-4-dehydrorhamnose reductase: rfbD (Q425_2240).

C10-C20 isoprenoid biosynthesis, bacteria (module M00364, partly present):
(1) Dimethylallyl diphosphate + Isopentenyl diphosphate <=> Geranyl diphosphate. Dimethylallyl diphosphate + Isopentenyl diphosphate <=> Diphosphate + Geranyl diphosphate (R01658, EC 2.5.1.1). Catalysed by farnesyl diphosphate synthase: Q425_25790.
(2) Geranyl diphosphate + Isopentenyl diphosphate <=> trans,trans-Farnesyl diphosphate. Geranyl diphosphate + Isopentenyl diphosphate <=> Diphosphate + trans,trans-Farnesyl diphosphate (R02003, EC 2.5.1.10). Catalysed by farnesyl diphosphate synthase: Q425_25790.
(3) trans,trans-Farnesyl diphosphate + Isopentenyl diphosphate <=> Geranylgeranyl diphosphate. Reaction R02061. No gene is listed for this step.

Further reactions:
* 3-Oxo-OPC8-CoA <=> OPC6-CoA. OPC6-CoA + Acetyl-CoA <=> CoA + 3-Oxo-OPC8-CoA (R07891, EC 2.3.1.16). Catalysed by acetyl-CoA acyltransferase: Q425_4130, Q425_15160.
* 3-Oxo-OPC6-CoA <=> OPC4-CoA. OPC4-CoA + Acetyl-CoA <=> CoA + 3-Oxo-OPC6-CoA (R07895, EC 2.3.1.16). Catalysed by acetyl-CoA acyltransferase: Q425_4130, Q425_15160.
* 3-Oxo-OPC4-CoA <=> (+)-7-Isojasmonic acid CoA. (+)-7-Isojasmonic acid CoA + Acetyl-CoA <=> CoA + 3-Oxo-OPC4-CoA (R07899, EC 2.3.1.16). Catalysed by acetyl-CoA acyltransferase: Q425_4130, Q425_15160.
* Geranylgeranyl diphosphate <=> Prephytoene diphosphate. 2 Geranylgeranyl diphosphate <=> Diphosphate + Prephytoene diphosphate (R02065, EC 2.5.1.32). Catalysed by 15-cis-phytoene synthase: Q425_26890.
* Prephytoene diphosphate <=> 15-cis-Phytoene. Prephytoene diphosphate <=> Diphosphate + 15-cis-Phytoene (R04218, EC 2.5.1.32). Catalysed by 15-cis-phytoene synthase: Q425_26890.
* Acetyl-CoA <=> Acetoacetyl-CoA. 2 Acetyl-CoA <=> CoA + Acetoacetyl-CoA (R00238, EC 2.3.1.16, 2.3.1.9). Catalysed by acetyl-CoA C-acetyltransferase: Q425_15210, Q425_20630, Q425_29510, Q425_29900, Q425_33890, Q425_35050, Q425_38800, Q425_4130; acetyl-CoA acyltransferase: Q425_4130, Q425_15160.
* trans-Anhydromevalonate 5-phosphate <=> Isopentenyl phosphate. trans-Anhydromevalonate 5-phosphate <=> Isopentenyl phosphate + CO2 (R12895, EC 4.1.1.126). Catalysed by flavin prenyltransferase: Q425_4270.
* 2-Phosphoglycolate <=> Glycolate. 2-Phosphoglycolate + H2O <=> Glycolate + Orthophosphate (R01334, EC 3.1.3.18). Catalysed by phosphoglycolate phosphatase: gph (Q425_32430), Q425_36000, Q425_5060.
* Glycolate + Oxygen <=> Glyoxylate + Hydrogen peroxide (R00475, EC 1.1.3.15). Catalysed by glycolate dehydrogenase FAD-linked subunit: glcD (Q425_24530); glycolate dehydrogenase FAD-binding subunit: glcE (Q425_24540); glycolate dehydrogenase iron-sulfur subunit: glcF (Q425_24550).
* Hydrogen peroxide <=> Oxygen. 2 Hydrogen peroxide <=> Oxygen + 2 H2O (R00009, EC 1.11.1.6). Catalysed by catalase: katA (Q425_39010).
* Glyoxylate + L-Glutamate <=> 2-Oxoglutarate + Glycine. Glycine + 2-Oxoglutarate <=> Glyoxylate + L-Glutamate (R00372, EC 2.6.1.-). Catalysed by 2-aminoadipate transaminase: Q425_35900, Q425_37630.
* Glycine <=> L-Serine. 5,10-Methylenetetrahydrofolate + Glycine + H2O <=> Tetrahydrofolate + L-Serine (R00945, EC 2.1.2.1). Catalysed by glycine hydroxymethyltransferase: glyA (Q425_24050).
* Hydroxypyruvate <=> D-Glycerate. D-Glycerate + NAD+ <=> Hydroxypyruvate + NADH + H+ (R01388, EC 1.1.1.81). Catalysed by glyoxylate/hydroxypyruvate reductase: Q425_16070, Q425_36430.
* Hydroxypyruvate <=> D-Glycerate. D-Glycerate + NADP+ <=> Hydroxypyruvate + NADPH + H+ (R01392, EC 1.1.1.79, 1.1.1.81). Catalysed by glyoxylate/hydroxypyruvate reductase: Q425_16070, Q425_36430.
* Glycine <=> Ammonia. Glycine + Tetrahydrofolate + NAD+ <=> 5,10-Methylenetetrahydrofolate + Ammonia + CO2 + NADH + H+ (R01221, EC 1.4.1.27). Catalysed by glycine cleavage system P protein (glycine dehydrogenase): gcvP (Q425_3130); dihydrolipoyl dehydrogenase: odhL (Q425_10570), Q425_19060, lpdA (Q425_3630), lpdA (Q425_9310); glycine cleavage system T protein (aminomethyltransferase): gcvT (Q425_3110); glycine cleavage system H protein: gcvH (Q425_3120).
